glycogen degradation II in an organism or community that the file does not name
Subsystem of MAG9 (Sahak212/metabolic_models), a genome-scale metabolic model of an organism or community that the file does not name. It holds 9 reactions and 4 genes.

- Glucose-1-phosphate ⇌ D-glucose-6-phosphate in the cytosol. alpha-D-Glucose 1-phosphate 1,6-phosphomutase (EC 5.4.2.2, 2.7.5.1), encoded by contig_64_pilon_pilon_408192_409526.
- Ribose 1-phosphate ⇌ ribose-5-phosphate in the cytosol. D-Ribose 1,5-phosphomutase (EC 5.4.2.7, 2.7.5.6), encoded by contig_201_pilon_pilon_936444_935341 or contig_64_pilon_pilon_408192_409526.
- alpha-D-Hexose 1-phosphate ⇌ alpha-D-Hexose 6-phosphate in the cytosol. alpha-D-Hexose 1-phosphate 1,6-phosphomutase (EC 5.4.2.2, 2.7.5.1), encoded by contig_64_pilon_pilon_408192_409526.
- Maltose + Amylotriose ⇌ D-Glucose + Maltotetraose in the cytosol. Amylomaltase (maltotriose) (EC 3.2.1.33, 2.4.1.25, 2.4.1.3), encoded by contig_201_pilon_pilon_1092845_1090950 or contig_507_pilon_pilon_7891_9528.
- Maltose + Maltotetraose ⇌ D-Glucose + Maltopentaose in the cytosol. Amylomaltase (maltotetraose) (EC 3.2.1.33, 2.4.1.25, 2.4.1.3), encoded by contig_201_pilon_pilon_1092845_1090950 or contig_507_pilon_pilon_7891_9528.
- Maltose + Maltopentaose ⇌ D-Glucose + Maltohexaose in the cytosol. Amylomaltase (maltopentaose) (EC 3.2.1.33, 2.4.1.25, 2.4.1.3), encoded by contig_201_pilon_pilon_1092845_1090950 or contig_507_pilon_pilon_7891_9528.
- Maltose + Maltohexaose ⇌ D-Glucose + Maltoheptaose in the cytosol. Amylomaltase (maltohexaose) (EC 3.2.1.33, 2.4.1.25, 2.4.1.3), encoded by contig_201_pilon_pilon_1092845_1090950 or contig_507_pilon_pilon_7891_9528.
- Glucose-1-phosphate ⇌ beta-D-Glucose 6-phosphate in the cytosol. alpha-D-glucose 1,6-phosphomutase (EC 5.4.2.2, 2.7.5.1), encoded by contig_64_pilon_pilon_408192_409526.
- Ribose 1-phosphate ⇌ alpha-D-Ribose 5-phosphate in the cytosol. D-Ribose 1,5-phosphomutase (EC 5.4.2.7, 2.7.5.6), encoded by contig_201_pilon_pilon_936444_935341 or contig_64_pilon_pilon_408192_409526.